Fructose and mannose metabolism in Helicobacter pylori oki898
Subsystem of 1382927.3 (emmamglass/PATHGENN), a genome-scale metabolic model of Helicobacter pylori oki898. It holds 7 reactions and 7 genes.
The model file names no subsystems; reactions are grouped by the subsystem or pathway that their identifiers have in BiGG, VMH, KEGG or MetaCyc, so a group may be only a fragment of its pathway.
Gene identifiers with a prefix, such as hpyj:HPOKI898_06770, appear to be sequence matches in KEGG and can belong to other species.

reaction | equation | compartment | EC | gene rule | PMID
rxn32754_c: D-Mannose 6-phosphate 1,6-phosphomutase | D-Mannose1-phosphate ⇌ D-mannose-6-phosphate | cytosol | 5.4.2.8 | hpyj:HPOKI898_06770 | -
rxn08113_c: D-Allose-6-Phosphate Aldose-Ketose-Isomerase | D-Allose 6-phosphate ⇌ Allulose 6-phosphate | cytosol | 5.3.1.- | hpyc:HPOKI112_04175 | -
rxn38459_c: D-Fructose 1-phosphate D-glyceraldehyde-3-phosphate-lyase | D-fructose-1-phosphate ⇌ D-Glyceraldehyde + Glycerone-phosphate | cytosol | 4.1.2.13 | hpp:HPP12_0173 | -
rxn31851_c: L-Fuculose-1-Phosphate Lactaldehyde-Lyase | L-Fuculose1-phosphate ⇌ L-Lactaldehyde + Glycerone-phosphate | cytosol | 4.1.2.17 | heo:C694_00555 | -
rxn33633_c: Mannose-1-Phosphate Guanylyltransferase | GTP + D-Mannose1-phosphate → PPi + GDP-mannose | cytosol | 2.7.7.13 | hpyc:HPOKI112_00240 | -
rxn38114_c: GDP-D-mannose 4,6-dehydratase | GDP-mannose → GDP-4-dehydro-D-rhamnose + H2O | cytosol | 4.2.1.47 | hpyb:HPOKI102_00240 | -
rxn32399_c: GDP-L-fucose synthase | NADPH + H+ + GDP-4-dehydro-D-rhamnose ⇌ GDP-L-fucose + NADP | cytosol | 1.1.1.271 | hpyb:HPOKI102_00245 | -

Genes: hpyb:HPOKI102_00240, hpyj:HPOKI898_06770, hpyc:HPOKI112_04175, hpp:HPP12_0173, hpyc:HPOKI112_00240, heo:C694_00555, hpyb:HPOKI102_00245